Nucleotide metabolism - Aneurinibacillus sp. XH2
KEGG pathway anx01232
Organism: Aneurinibacillus sp. XH2 (Prokaryotes > Bacteria > Bacilli > Aneurinibacillus)
The steps and any description are KEGG's general ones. This genome's genes are matched to them by orthology.
Class: Pathway map

[Deoxyribonucleotide biosynthesis, ADP/GDP/CDP/UDP => dATP/dGTP/dCTP/dUTP (module M00053, complete in this genome)]
1. ADP => dADP. dADP + Thioredoxin disulfide + H2O <=> Thioredoxin + ADP (R02017, EC 1.17.4.1). Catalysed by ribonucleoside-diphosphate reductase alpha chain: ACH33_06220, ACH33_16595; ribonucleoside-diphosphate reductase beta chain: ACH33_16590.
2. dADP <=> dATP. ATP + dADP <=> ADP + dATP (R01137, EC 2.7.4.6). Catalysed by nucleoside-diphosphate kinase: ACH33_12380.
3. New starting compound: GDP => dGDP. dGDP + Thioredoxin disulfide + H2O <=> GDP + Thioredoxin (R02019, EC 1.17.4.1). Catalysed by ribonucleoside-diphosphate reductase alpha chain: ACH33_06220, ACH33_16595; ribonucleoside-diphosphate reductase beta chain: ACH33_16590.
4. dGDP <=> dGTP. ATP + dGDP <=> ADP + dGTP (R01857, EC 2.7.4.6). Catalysed by nucleoside-diphosphate kinase: ACH33_12380.
5. New starting compound: CDP => dCDP. dCDP + Thioredoxin disulfide + H2O <=> Thioredoxin + CDP (R02024, EC 1.17.4.1). Catalysed by ribonucleoside-diphosphate reductase alpha chain: ACH33_06220, ACH33_16595; ribonucleoside-diphosphate reductase beta chain: ACH33_16590.
6. dCDP <=> dCTP. ATP + dCDP <=> ADP + dCTP (R02326, EC 2.7.4.6). Catalysed by nucleoside-diphosphate kinase: ACH33_12380.
7. New starting compound: UDP <=> dUDP. dUDP + Thioredoxin disulfide + H2O <=> Thioredoxin + UDP (R02018, EC 1.17.4.1). Catalysed by ribonucleoside-diphosphate reductase alpha chain: ACH33_06220, ACH33_16595; ribonucleoside-diphosphate reductase beta chain: ACH33_16590.
8. dUDP <=> dUTP. ATP + dUDP <=> ADP + dUTP (R02331, EC 2.7.4.6). Catalysed by nucleoside-diphosphate kinase: ACH33_12380.

[Guanine ribonucleotide biosynthesis, IMP => GDP,GTP (module M00050, complete in this genome)]
1. IMP => Xanthosine 5'-phosphate. IMP + NAD+ + H2O <=> Xanthosine 5'-phosphate + NADH + H+ (R01130, EC 1.1.1.205). Catalysed by IMP dehydrogenase: ACH33_00335.
2. Xanthosine 5'-phosphate => GMP. ATP + Xanthosine 5'-phosphate + Ammonia <=> AMP + Diphosphate + GMP (R01230, EC 6.3.5.2). Catalysed by GMP synthase (glutamine-hydrolysing): ACH33_16345. Alternatively: ATP + Xanthosine 5'-phosphate + L-Glutamine + H2O <=> AMP + Diphosphate + GMP + L-Glutamate (R01231, EC 6.3.5.2). Catalysed by GMP synthase (glutamine-hydrolysing): ACH33_16345.
3. GMP <=> GDP. ATP + GMP <=> ADP + GDP (R00332, EC 2.7.4.8). Catalysed by guanylate kinase: ACH33_06915.
4. GDP <=> GTP. ATP + GDP <=> ADP + GTP (R00330, EC 2.7.4.6). Catalysed by nucleoside-diphosphate kinase: ACH33_12380.

[Pyrimidine ribonucleotide biosynthesis, UMP => UDP/UTP,CDP/CTP (module M00052, complete in this genome)]
1. UMP <=> UDP. ATP + UMP <=> ADP + UDP (R00158, EC 2.7.4.22). Catalysed by uridylate kinase: pyrH (ACH33_07420).
2. UDP <=> UTP. ATP + UDP <=> ADP + UTP (R00156, EC 2.7.4.6). Catalysed by nucleoside-diphosphate kinase: ACH33_12380.
3. UTP => CTP. ATP + UTP + Ammonia <=> ADP + Orthophosphate + CTP (R00571, EC 6.3.4.2). Catalysed by CTP synthase: ACH33_01320. Alternatively: ATP + UTP + L-Glutamine + H2O <=> ADP + Orthophosphate + CTP + L-Glutamate (R00573, EC 6.3.4.2). Catalysed by CTP synthase: ACH33_01320.
4. CTP <=> CDP. ATP + CDP <=> ADP + CTP (R00570, EC 2.7.4.6). Catalysed by nucleoside-diphosphate kinase: ACH33_12380.

[Adenine ribonucleotide biosynthesis, IMP => ADP,ATP (module M00049, complete in this genome)]
1. IMP => N6-(1,2-Dicarboxyethyl)-AMP. GTP + IMP + L-Aspartate <=> GDP + Orthophosphate + N6-(1,2-Dicarboxyethyl)-AMP (R01135, EC 6.3.4.4). Catalysed by adenylosuccinate synthase: ACH33_00515.
2. N6-(1,2-Dicarboxyethyl)-AMP => AMP. N6-(1,2-Dicarboxyethyl)-AMP <=> Fumarate + AMP (R01083, EC 4.3.2.2). Catalysed by adenylosuccinate lyase: ACH33_16320.
3. AMP <=> ADP. ATP + AMP <=> 2 ADP (R00127, EC 2.7.4.3). Catalysed by adenylate kinase: ACH33_17560.
4. ADP <=> ATP. ATP + NDP <=> ADP + Nucleoside triphosphate (R00331, EC 2.7.4.6). Catalysed by nucleoside-diphosphate kinase: ACH33_12380.

[Pyrimidine deoxyribonucleotide biosynthesis, UDP => dTTP (module M00938, partly present)]
1. UDP <=> dUDP. Reaction R02018 (ACH33_06220, ACH33_16595, ACH33_16590), as in step 7 of module M00053.
2. dUDP <=> dUTP. Reaction R02331 (ACH33_12380), as in step 8 of module M00053.
3. dUTP => dUMP. dUTP + H2O <=> dUMP + Diphosphate (R02100, EC 3.6.1.23). Catalysed by dUTP diphosphatase: ACH33_07525.
4. dUMP => dTMP. Reaction R02101 or R06613. No gene is listed for this step.
5. dTMP => dTDP. ATP + dTMP <=> ADP + dTDP (R02094, EC 2.7.4.9). Catalysed by dTMP kinase: ACH33_18360.
6. dTDP <=> dTTP. ATP + dTDP <=> ADP + dTTP (R02093, EC 2.7.4.6). Catalysed by nucleoside-diphosphate kinase: ACH33_12380.

[Adenine ribonucleotide degradation, AMP => Urate (module M00958, partly present)]
1. AMP => IMP. Reaction R00181. No gene is listed for this step.
2. IMP => Inosine. IMP + H2O <=> Inosine + Orthophosphate (R01126, EC 3.1.3.5). Catalysed by 5'-nucleotidase: ACH33_03275; 5'/3'-nucleotidase: ACH33_13095.
3. From the substrate of step 1: AMP => Adenosine. AMP + H2O <=> Adenosine + Orthophosphate (R00183, EC 3.1.3.5). Catalysed by 5'-nucleotidase: ACH33_03275; 5'/3'-nucleotidase: ACH33_13095.
4. Adenosine => Inosine. Adenosine + H2O <=> Inosine + Ammonia (R01560, EC 3.5.4.4). Catalysed by purine-nucleoside/S-methyl-5'-thioadenosine phosphorylase / adenosine deaminase: ACH33_06795.
5. Inosine <=> Hypoxanthine. Inosine + Orthophosphate <=> Hypoxanthine + alpha-D-Ribose 1-phosphate (R01863, EC 2.4.2.1). Catalysed by purine-nucleoside phosphorylase: ACH33_12935, ACH33_12940; purine-nucleoside/S-methyl-5'-thioadenosine phosphorylase / adenosine deaminase: ACH33_06795.
6. Hypoxanthine => Xanthine. Reaction R01768 or R01769. No gene is listed for this step.
7. Xanthine => Urate. Reaction R02103 or R02107. No gene is listed for this step.

[Guanine ribonucleotide degradation, GMP => Urate (module M00959, partly present)]
1. GMP => Guanosine. GMP + H2O <=> Guanosine + Orthophosphate (R01227, EC 3.1.3.5). Catalysed by 5'-nucleotidase: ACH33_03275; 5'/3'-nucleotidase: ACH33_13095.
2. Guanosine <=> Guanine. Guanosine + Orthophosphate <=> Guanine + alpha-D-Ribose 1-phosphate (R02147, EC 2.4.2.1). Catalysed by purine-nucleoside phosphorylase: ACH33_12935, ACH33_12940; purine-nucleoside/S-methyl-5'-thioadenosine phosphorylase / adenosine deaminase: ACH33_06795.
3. Guanine => Xanthine. Reaction R01676. No gene is listed for this step.
4. Xanthine => Urate. Reaction R02103 or R02107. No gene is listed for this step.

[Further reactions]
- Adenine <=> AMP. AMP + Diphosphate <=> Adenine + 5-Phospho-alpha-D-ribose 1-diphosphate (R00190, EC 2.4.2.7). Catalysed by adenine phosphoribosyltransferase: ACH33_04385.
- Hypoxanthine => IMP. IMP + Diphosphate <=> Hypoxanthine + 5-Phospho-alpha-D-ribose 1-diphosphate (R01132, EC 2.4.2.8). Catalysed by hypoxanthine phosphoribosyltransferase: ACH33_18170.
- dGMP => Deoxyguanosine. dGMP + H2O <=> Deoxyguanosine + Orthophosphate (R01968, EC 3.1.3.5). Catalysed by 5'-nucleotidase: ACH33_03275; 5'/3'-nucleotidase: ACH33_13095.
- Deoxyguanosine <=> Guanine. Deoxyguanosine + Orthophosphate <=> Guanine + 2-Deoxy-D-ribose 1-phosphate (R01969, EC 2.4.2.1). Catalysed by purine-nucleoside phosphorylase: ACH33_12935, ACH33_12940.
- Guanine => GMP. GMP + Diphosphate <=> Guanine + 5-Phospho-alpha-D-ribose 1-diphosphate (R01229, EC 2.4.2.22, 2.4.2.8). Catalysed by hypoxanthine phosphoribosyltransferase: ACH33_18170; xanthine phosphoribosyltransferase: ACH33_03530.
- dGMP <=> dGDP. ATP + dGMP <=> ADP + dGDP (R02090, EC 2.7.4.8). Catalysed by guanylate kinase: ACH33_06915.
- Uracil => UMP. UMP + Diphosphate <=> Uracil + 5-Phospho-alpha-D-ribose 1-diphosphate (R00966, EC 2.4.2.9). Catalysed by uracil phosphoribosyltransferase: upp (ACH33_01450); pyrimidine operon attenuation protein / uracil phosphoribosyltransferase: ACH33_06840.
- UMP => Uridine. UMP + H2O <=> Uridine + Orthophosphate (R00963, EC 3.1.3.5). Catalysed by 5'-nucleotidase: ACH33_03275; 5'/3'-nucleotidase: ACH33_13095.
- Uridine => UMP. ATP + Uridine <=> ADP + UMP (R00964, EC 2.7.1.48). Catalysed by uridine kinase: ACH33_04535.
- Uridine => UMP. GTP + Uridine <=> GDP + UMP (R00968, EC 2.7.1.48). Catalysed by uridine kinase: ACH33_04535.
- Uridine <=> Uracil. Uridine + Orthophosphate <=> Uracil + alpha-D-Ribose 1-phosphate (R01876, EC 2.4.2.2). Catalysed by pyrimidine-nucleoside phosphorylase: deoA (ACH33_03325).
- CMP => Cytidine. CMP + H2O <=> Cytidine + Orthophosphate (R00511, EC 3.1.3.5). Catalysed by 5'-nucleotidase: ACH33_03275; 5'/3'-nucleotidase: ACH33_13095.
- Cytidine => CMP. ATP + Cytidine <=> ADP + CMP (R00513, EC 2.7.1.48). Catalysed by uridine kinase: ACH33_04535.
- CMP <=> CDP. ATP + CMP <=> ADP + CDP (R00512, EC 2.7.4.25). Catalysed by CMP/dCMP kinase: ACH33_12505.
- Cytidine => CMP. GTP + Cytidine <=> GDP + CMP (R00517, EC 2.7.1.48). Catalysed by uridine kinase: ACH33_04535.
- Cytidine => Uridine. Cytidine + H2O <=> Uridine + Ammonia (R01878, EC 3.5.4.5). Catalysed by cytidine deaminase: ACH33_05500.
- Cytidine <=> Cytosine. Cytidine + Orthophosphate <=> Cytosine + alpha-D-Ribose 1-phosphate (R02296, EC 2.4.2.2). Catalysed by pyrimidine-nucleoside phosphorylase: deoA.
- dCMP => dUMP. dCMP + H2O <=> dUMP + Ammonia (R01663, EC 3.5.4.12). Catalysed by dCMP deaminase: ACH33_05220.
- dUMP => dUDP. ATP + dUMP <=> ADP + dUDP (R02098, EC 2.7.4.9). Catalysed by dTMP kinase: ACH33_18360.
- dUMP => Deoxyuridine. dUMP + H2O <=> Deoxyuridine + Orthophosphate (R02102, EC 3.1.3.5). Catalysed by 5'-nucleotidase: ACH33_03275; 5'/3'-nucleotidase: ACH33_13095.
- Deoxyuridine => dUMP. ATP + Deoxyuridine <=> ADP + dUMP (R02099, EC 2.7.1.21). Catalysed by thymidine kinase: ACH33_01375.
- dCMP => Deoxycytidine. dCMP + H2O <=> Deoxycytidine + Orthophosphate (R01664, EC 3.1.3.5). Catalysed by 5'-nucleotidase: ACH33_03275; 5'/3'-nucleotidase: ACH33_13095.
- dCMP <=> dCDP. ATP + dCMP <=> ADP + dCDP (R01665, EC 2.7.4.25). Catalysed by CMP/dCMP kinase: ACH33_12505.
- Deoxycytidine => Deoxyuridine. Deoxycytidine + H2O <=> Deoxyuridine + Ammonia (R02485, EC 3.5.4.5). Catalysed by cytidine deaminase: ACH33_05500.
- dTMP => Thymidine. dTMP + H2O <=> Thymidine + Orthophosphate (R01569, EC 3.1.3.5). Catalysed by 5'-nucleotidase: ACH33_03275; 5'/3'-nucleotidase: ACH33_13095.
- Thymidine => dTMP. ATP + Thymidine <=> ADP + dTMP (R01567, EC 2.7.1.21). Catalysed by thymidine kinase: ACH33_01375.
- Thymidine <=> Thymine. Thymidine + Orthophosphate <=> Thymine + 2-Deoxy-D-ribose 1-phosphate (R01570, EC 2.4.2.2). Catalysed by pyrimidine-nucleoside phosphorylase: deoA.
- dTTP => dTMP. dTTP + H2O <=> dTMP + Diphosphate (R11323, EC 3.6.1.-). Catalysed by nucleoside triphosphate pyrophosphatase: ACH33_04155.
- Adenosine <=> Adenine. Adenosine + Orthophosphate <=> Adenine + alpha-D-Ribose 1-phosphate (R01561, EC 2.4.2.1). Catalysed by purine-nucleoside phosphorylase: ACH33_12935, ACH33_12940; purine-nucleoside/S-methyl-5'-thioadenosine phosphorylase / adenosine deaminase: ACH33_06795.
- Xanthine => Xanthosine 5'-phosphate. Xanthosine 5'-phosphate + Diphosphate <=> Xanthine + 5-Phospho-alpha-D-ribose 1-diphosphate (R02142, EC 2.4.2.22, 2.4.2.8). Catalysed by hypoxanthine phosphoribosyltransferase: ACH33_18170; xanthine phosphoribosyltransferase: ACH33_03530.
- Xanthosine 5'-phosphate => Xanthosine. Xanthosine 5'-phosphate + H2O <=> Xanthosine + Orthophosphate (R02719, EC 3.1.3.5). Catalysed by 5'-nucleotidase: ACH33_03275; 5'/3'-nucleotidase: ACH33_13095.
- Xanthosine <=> Xanthine. Xanthosine + Orthophosphate <=> Xanthine + alpha-D-Ribose 1-phosphate (R02297, EC 2.4.2.1). Catalysed by purine-nucleoside phosphorylase: ACH33_12935, ACH33_12940.
- UTP => UMP. UTP + H2O <=> UMP + Diphosphate (R00662, EC 3.6.1.-). Catalysed by nucleoside triphosphate pyrophosphatase: ACH33_04155.
- CTP => CMP. CTP + H2O <=> CMP + Diphosphate (R00515, EC 3.6.1.-). Catalysed by nucleoside triphosphate pyrophosphatase: ACH33_04155.
- XTP => Xanthosine 5'-phosphate. XTP + H2O <=> Xanthosine 5'-phosphate + Diphosphate (R02720, EC 3.6.1.66). Catalysed by XTP/dITP diphosphohydrolase: ACH33_03915.
- dIDP <=> dITP. ATP + dIDP <=> ADP + dITP (R03530, EC 2.7.4.6). Catalysed by nucleoside-diphosphate kinase: ACH33_12380.
- dITP => 2'-Deoxyinosine 5'-phosphate. dITP + H2O <=> 2'-Deoxyinosine 5'-phosphate + Diphosphate (R03531, EC 3.6.1.66). Catalysed by XTP/dITP diphosphohydrolase: ACH33_03915.
- 2'-Deoxyinosine 5'-phosphate => Deoxyinosine. 2'-Deoxyinosine 5'-phosphate + H2O <=> Deoxyinosine + Orthophosphate (R12958, EC 3.1.3.5). Catalysed by 5'-nucleotidase: ACH33_03275; 5'/3'-nucleotidase: ACH33_13095.
- Deoxyinosine <=> Hypoxanthine. Deoxyinosine + Orthophosphate <=> Hypoxanthine + 2-Deoxy-D-ribose 1-phosphate (R02748, EC 2.4.2.1). Catalysed by purine-nucleoside phosphorylase: ACH33_12935, ACH33_12940.
- IDP <=> ITP. ATP + IDP <=> ADP + ITP (R00722, EC 2.7.4.6). Catalysed by nucleoside-diphosphate kinase: ACH33_12380.
- dAMP <=> dADP. ATP + dAMP <=> ADP + dADP (R01547, EC 2.7.4.3). Catalysed by adenylate kinase: ACH33_17560.
- dAMP => Deoxyadenosine. dAMP + H2O <=> Deoxyadenosine + Orthophosphate (R02088, EC 3.1.3.5). Catalysed by 5'-nucleotidase: ACH33_03275; 5'/3'-nucleotidase: ACH33_13095.
- Deoxyadenosine <=> Adenine. Deoxyadenosine + Orthophosphate <=> Adenine + 2-Deoxy-D-ribose 1-phosphate (R02557, EC 2.4.2.1). Catalysed by purine-nucleoside phosphorylase: ACH33_12935, ACH33_12940.

[Modules complete in this genome]
- Adenine ribonucleotide biosynthesis, IMP => ADP,ATP (M00049)
- Guanine ribonucleotide biosynthesis, IMP => GDP,GTP (M00050)
- Pyrimidine ribonucleotide biosynthesis, UMP => UDP/UTP,CDP/CTP (M00052)
- Deoxyribonucleotide biosynthesis, ADP/GDP/CDP/UDP => dATP/dGTP/dCTP/dUTP (M00053)
